One subsystem of AGORA 1.03 Fusobacterium sp. 4_8, a genome-scale metabolic model of Fusobacterium sp. 4_8: 5 reactions and 5 genes.

reaction | equation | compartment | EC | gene rule | PMID
Histidase | L-histidine → Ammonium + Urocanate | cytosol | - | 469607.5.peg.946 | -
Urocanase | Water + Urocanate → 4-Imidazolone-5-propanoate | cytosol | 4.2.1.49 | 469607.5.peg.947 | -
Imidazolonepropionase | 4-Imidazolone-5-propanoate + Water → N-Formimidoyl-L-glutamate + proton | cytosol | 3.5.2, 3.5.2.7 | 469607.5.peg.899 | -
formimidoylglutamase | N-Formimidoyl-L-glutamate + Water + proton → Formamide + L-glutamate(1-) | cytosol | 3.5.3.8 | 469607.5.peg.1254 | -
histidinol-phosphatase | Water + L-Histidinol phosphate → L-Histidinol + hydrogenphosphate | cytosol | 3.1.3.15 | 469607.5.peg.1742 | -

Genes: 469607.5.peg.1254, 469607.5.peg.946, 469607.5.peg.1742, 469607.5.peg.899, 469607.5.peg.947

Subsystem: Histidine metabolism